De Novo Triacylglycerol Biosynthesis TG(20:3(8Z,11Z,14Z)/24:1(15Z)/18:4(6Z,9Z,12Z,15Z)) (PW143263)

Organism: Mus musculus
Category: Metabolic
Propagated by homology from PW036155

Summary
A triglyceride (TG, triacylglycerol, TAG, or triacylglyceride) is an ester derived from glycerol and three fatty acids. Triglycerides are the main constituents of body fat in humans and other animals, as well as vegetable fat. They are also present in the blood to enable the bidirectional transference of adipose fat and blood glucose from the liver, and are a major component of human skin oils. (Wikipedia) De novo biosynthesis of triglycerides is also known as the phosphatidic acid pathway, and it is mainly associated with the liver and adipose tissue. All membrane-localized enzymes are coloured dark green in the image. First, dihydroxyacetone phosphate (or glycerone phosphate) from glycolysis is used by the cytosolic enzyme glycerol-3-phosphate dehydrogenase [NAD(+)] to synthesize sn-glycerol 3-phosphate. Second, the mitochondrial outer membrane enzyme glycerol-3-phosphate acyltransferase esterifies an acyl-group to the sn-1 position of sn-glycerol 3-phosphate to form 1-acyl-sn-glycerol 3-phosphate (lysophosphatidic acid or LPA). The next three steps are localized to the endoplasmic reticulum membrane. The enzyme 1-acyl-sn-glycerol-3-phosphate acyltransferase converts LPA into phosphatidic acid (1,2-diacyl-sn-glycerol 3-phosphate) by esterifying an acyl-group to the sn-2 position of the glycerol backbone. Next, magnesium-dependent phosphatidate phosphatase catalyzes the conversion of phosphatidic acid into diacylglycerol. Last, the enzyme diacylglycerol O-acyltransferase synthesizes triacylglycerol from diacylglycerol and a fatty acyl-CoA.

Reactions among these elements
1. Dihydroxyacetone phosphate + NADH => Glycerol 3-phosphate + NAD; catalyst: Glycerol-3-phosphate dehydrogenase [NAD(+)], cytoplasmic (Gpd1)
2. Dihomo-γ-Linolenoyl-CoA + Glycerol 3-phosphate => Coenzyme A + LysoPA(20:3(8Z,11Z,14Z)/0:0); catalyst: Glycerol-3-phosphate acyltransferase (Gpam)
3. LysoPA(20:3(8Z,11Z,14Z)/0:0) + Nervonoyl-CoA => Coenzyme A + PA(20:3(8Z,11Z,14Z)/24:1(15Z)); catalyst: 1-Acyl-sn-glycerol-3-phosphate acyltransferase (Agpat2)
4. PA(20:3(8Z,11Z,14Z)/24:1(15Z)) + Water => DG(20:3(8Z,11Z,14Z)/24:1(15Z)/0:0) + Phosphate; catalyst: Phosphatidate phosphatase (Lpin1)
5. DG(20:3(8Z,11Z,14Z)/24:1(15Z)/0:0) + Stearidonoyl-CoA => TG(20:3(8Z,11Z,14Z)/24:1(15Z)/18:4(6Z,9Z,12Z,15Z)) + Coenzyme A; catalyst: Diacylglycerol O-acyltransferase

Proteins
Glycerol-3-phosphate dehydrogenase [NAD(+)], cytoplasmic (Gpd1, P13707); Glycerol-3-phosphate dehydrogenase [NAD(+)], cytoplasmic (Gpd1, Q5DTS5); Glycerol-3-phosphate acyltransferase; 1-acyl-sn-glycerol-3-phosphate acyltransferase

Genes in the diagram
Gpam, Agpat1, Lpin1, Dgat1

Metabolites
Coenzyme A; DG(20:3(8Z,11Z,14Z)/24:1(15Z)/0:0); Dihomo-γ-Linolenoyl-CoA; Dihydroxyacetone phosphate; Glycerol 3-phosphate; Hydrogen Ion; LysoPA(20:3(8Z,11Z,14Z)/0:0); NAD; NADH; Nervonoyl-CoA; PA(20:3(8Z,11Z,14Z)/24:1(15Z)); Phosphate; Stearidonoyl-CoA; TG(20:3(8Z,11Z,14Z)/24:1(15Z)/18:4(6Z,9Z,12Z,15Z)); Water